Lactobacillus ruminis ATCC 27782 (Tjmoutinho/Lactobacillus): Fructose and mannose metabolism
Organism: Ligilactobacillus ruminis ATCC 27782
7 reactions and 7 genes.
The model file names no subsystems; reactions are grouped by the subsystem or pathway that their identifiers have in BiGG, VMH, KEGG or MetaCyc, so a group may be only a fragment of its pathway.

1. ATP:6-deoxy-L-galactose 1-phosphotransferase, EC 2.7.1.52
   ATP + L-Fucose ⇌ ADP + H+ + L-Fucose 1-phosphate  (cytosol)
   Genes: 1069534_._5_._peg_._94

2. ATP:D-fructose 1-phosphotransferase, EC 2.7.1.3
   ATP + D-Fructose ⇌ ADP + H+ + D-fructose-1-phosphate  (cytosol)
   Genes: 1069534_._5_._peg_._1943

3. ATP:D-fructose-1-phosphate 6-phosphotransferase, EC 2.7.1.56
   ATP + D-fructose-1-phosphate ⇌ ADP + H+ + D-fructose-1,6-bisphosphate  (cytosol)
   Genes: 1069534_._5_._peg_._94 or 1069534_._5_._peg_._831

4. D-Fructose 1-phosphate D-glyceraldehyde-3-phosphate-lyase, EC 4.1.2.13
   D-fructose-1-phosphate ⇌ Glycerone-phosphate + D-Glyceraldehyde  (cytosol)
   Genes: 1069534_._5_._peg_._1616

5. L-Rhamnulose-1-phosphate lactaldehyde-lyase, EC 4.1.2.19
   L-Rhamnulose 1-phosphate ⇌ Glycerone-phosphate + L-Lactaldehyde  (cytosol)
   Genes: 1069534_._5_._peg_._1867

6. ATP:D-glyceraldehyde 3-phosphotransferase, EC 2.7.1.28
   ATP + D-Glyceraldehyde ⇌ ADP + H+ + Glyceraldehyde3-phosphate  (cytosol)
   Genes: 1069534_._5_._peg_._495

7. D-Mannose 6-phosphate 1,6-phosphomutase, EC 5.4.2.8
   D-mannose-6-phosphate ⇌ D-Mannose1-phosphate  (cytosol)
   Genes: 1069534_._5_._peg_._694